Selenocompound metabolism in Buchnera aphidicola subsp. Acyrthosiphon pisum (strain APS)
Subsystem of Path2Models BMID000000141672, a genome-scale metabolic model of Buchnera aphidicola subsp. Acyrthosiphon pisum (strain APS). It holds 5 reactions and 5 genes.
The model assigns no subsystems; reactions are grouped by the KEGG pathway of their KEGG reaction, so a group may be only a fragment of its pathway. Arrows are two-way because the pipeline did not curate directions.

- 2 H(+) + 3 H2O + 3 NADP(+) + hydrogen selenide <-> 5 H(+) + selenous acid + 3 NADPH in the intracellular. Hydrogen selenide:NADP+ oxidoreductase (EC 1.8.1.2, 1.8.1.9), encoded by BU314.
- 2 H(+) + selenic acid + ATP <-> 2 H(+) + diphosphate(3-) + adenosine 5'-phosphoselenate in the intracellular. ATP:selenate adenylyltransferase (EC 2.7.7.4), encoded by BU423 or BU424.
- diphosphate(3-) + AMP + Sem-tRNA(Met) <-> L-selenomethionine + ATP + tRNA(Met) in the intracellular. Selenomethionine:tRNAMet ligase (AMP-forming) (EC 6.1.1.10), encoded by BU109.
- 5 H(+) + L-selenomethionine + tetrahydropteroyltri-L-glutamate(4-) <-> 5 H(+) + selenohomocysteine + 5-methyltetrahydropteroyltri-L-glutamate(4-) in the intracellular. 5-methyltetrahydropteroyltri-L-glutamate:L-selenohomocysteine Se-methyltransferase (EC 2.1.1.13, 2.1.1.14), encoded by BU030.
- 2 H2O + 2 NADP(+) + methylselenol <-> 2 H(+) + Methylselenic acid + 2 NADPH in the intracellular. methaneselenol:NADP+ oxidoreductase (EC 1.8.1.9), encoded by BU314.

Genes: BU314, BU109, BU423, BU424, BU030